4,5-dichlorocatechol degradation in an organism or community that the file does not name
Subsystem of Rectum.out.p_ctg.gfa.seq.fa.len.circular.fa.122 (ParkinsonLab/ChickenGIT_modeling), a genome-scale metabolic model of an organism or community that the file does not name. It holds 3 reactions and 1 gene.

- H+ + NADH + Maleylacetate -> NAD + 3-Oxoadipate in the cytosol. 3-oxoadipate:NAD+ oxidoreductase (EC 1.3.1.32), encoded by Rectum_out_p_ctg_gfa_seq_fa_len_circular_1019303_1017888.
- H+ + NADPH + Maleylacetate -> NADP + 3-Oxoadipate in the cytosol. 3-oxoadipate:NADP+ oxidoreductase (EC 1.3.1.32), encoded by Rectum_out_p_ctg_gfa_seq_fa_len_circular_1019303_1017888.
- H+ + NADH + 5-Methylmaleylacetate -> NAD + 2-Methyl-3-oxoadipate in the cytosol. maleylacetate reductase (EC 1.3.1.32), encoded by Rectum_out_p_ctg_gfa_seq_fa_len_circular_1019303_1017888.